One subsystem of Path2Models BMID000000142363, a genome-scale metabolic model of Shewanella baltica OS117: 25 reactions and 22 genes.
The model assigns no subsystems; reactions are grouped by the KEGG pathway of their KEGG reaction, so a group may be only a fragment of its pathway. Arrows are two-way because the pipeline did not curate directions.

1. dihydrofolate:NAD+ oxidoreductase, EC 1.5.1.3
   H(+) + NADH(2-) + folate <-> dihydrofolate(2-) + NAD(+)  (intracellular)
   Genes: Sbal117_1071

2. 5,6,7,8-tetrahydrofolate:NAD+ oxidoreductase, EC 1.5.1.3
   H(+) + NADH(2-) + dihydrofolate(2-) <-> (6S)-5,6,7,8-tetrahydrofolate + NAD(+)  (intracellular)
   Genes: Sbal117_0748 or Sbal117_1071

3. 5,6,7,8-tetrahydrofolate:NAD+ oxidoreductase, EC 1.5.1.3
   2 H(+) + 2 NADH(2-) + folate <-> (6S)-5,6,7,8-tetrahydrofolate + 2 NAD(+)  (intracellular)
   Genes: Sbal117_1071

4. 5,6,7,8-tetrahydrofolate:NADP+ oxidoreductase, EC 1.5.1.3
   H(+) + dihydrofolate(2-) + NADPH <-> NADP(+) + (6S)-5,6,7,8-tetrahydrofolate  (intracellular)
   Genes: Sbal117_0748 or Sbal117_1071

5. dihydrofolate:NADP+ oxidoreductase, EC 1.5.1.3
   H(+) + NADPH + folate <-> dihydrofolate(2-) + NADP(+)  (intracellular)
   Genes: Sbal117_1071

6. 7,8-dihydropteroate:L-glutamate ligase (ADP-forming), EC 6.3.2.12, 6.3.2.17
   H(+) + dihydrofolate(2-) + ADP + phosphate <-> ATP + L-glutamate + 7,8-dihydropteroate  (intracellular)
   Genes: Sbal117_2877

7. 2-amino-4-hydroxy-6-hydroxymethyl-7,8-dihydropteridine-diphosphate:4-aminobenzoate 2-amino-4-hydroxydihydropteridine-6-methenyltransferase, EC 2.5.1.15
   2-Amino-4-hydroxy-6-hydroxymethyl-7,8-dihydropteridine diphosphate + 4-aminobenzoate <-> diphosphate(3-) + 7,8-dihydropteroate  (intracellular)
   Genes: Sbal117_3381

8. 2-amino-4-hydroxy-6-hydroxymethyl-7,8-dihydropteridine:4-aminobenzoate 2-amino-4-hydroxydihydropteridine-6-methenyltransferase, EC 2.5.1.15
   H2O + 7,8-dihydropteroate <-> 4-aminobenzoate + 2-amino-6-(hydroxymethyl)-7,8-dihydropteridin-4-ol  (intracellular)
   Genes: Sbal117_3381

9. ATP:2-amino-4-hydroxy-6-hydroxymethyl-7,8-dihydropteridine 6'-pyrophosphotransferase, EC 2.7.6.3
   H(+) + 2-Amino-4-hydroxy-6-hydroxymethyl-7,8-dihydropteridine diphosphate + AMP <-> ATP + 2-amino-6-(hydroxymethyl)-7,8-dihydropteridin-4-ol  (intracellular)
   Genes: Sbal117_1251 or Sbal117_3636

10. 2-amino-4-hydroxy-6-(D-erythro-1,2,3-trihydroxypropyl)-7,8-dihydropteridine glycolaldehyde-lyase, EC 4.1.2.25
   7,8-dihydroneopterin <-> glycolaldehyde + 2-amino-6-(hydroxymethyl)-7,8-dihydropteridin-4-ol  (intracellular)
   Genes: Sbal117_1250

11. 4-amino-4-deoxychorismate pyruvate-lyase, EC 4.1.3.38
   H(+) + pyruvate + 4-aminobenzoate <-> 4-amino-4-deoxychorismate(1-)  (intracellular)
   Genes: Sbal117_2597

12. chorismate:L-glutamine aminotransferase, EC 2.6.1.85
   chorismate(2-) + L-glutamine zwitterion <-> 4-amino-4-deoxychorismate(1-) + L-glutamate  (intracellular)
   Genes: Sbal117_2036

13. Tetrahydrofolyl-[Glu](n):L-glutamate gamma-ligase (ADP-forming), EC 6.3.2.17
   Tetrahydrofolyl-[Glu](n) + ATP + L-glutamate <-> Tetrahydrofolyl-[Glu](n) + ADP + phosphate  (intracellular)
   Genes: Sbal117_2877

14. Tetrahydrofolate:L-glutamate gamma-ligase (ADP-forming), EC 6.3.2.17
   ATP + (6S)-5,6,7,8-tetrahydrofolate + L-glutamate <-> a tetrahydrofolate-glutamate + ADP + phosphate  (intracellular)
   Genes: Sbal117_2877

15. GTP 8,9-lyase (cyclic pyranopterin monophosphate-forming), EC 4.1.99.18
   H2O + GTP <-> diphosphate(3-) + cyclic pyranopterin monophosphate hydrate  (intracellular)
   Genes: Sbal117_0077 or Sbal117_0387 or Sbal117_0388

16. R09395
   cyclic pyranopterin monophosphate hydrate + 2 a sulfur acceptor <-> Molybdopterin  (intracellular)
   Genes: Sbal117_0389 or Sbal117_0390

17. 5,6,7,8-tetrahydrofolate:NADP+ oxidoreductase, EC 1.5.1.3
   2 H(+) + 2 NADPH + folate <-> 2 NADP(+) + (6S)-5,6,7,8-tetrahydrofolate  (intracellular)
   Genes: Sbal117_1071

18. 7-aminomethyl-7-carbaguanine:NADP+ oxidoreductase, EC 1.7.1.13
   3 H(+) + 7-cyano-7-deazaguanine + 2 NADPH <-> 7-ammoniomethyl-7-deazaguanine + 2 NADP(+)  (intracellular)
   Genes: Sbal117_1539

19. 2-Amino-4-hydroxy-6-(erythro-1,2,3-trihydroxypropyl) dihydropteridine triphosphate hydrolase, EC 3.5.4.16
   H(+) + H2O + 7,8-dihydroneopterin 3'-triphosphate(4-) <-> 2,5-Diamino-6-(5'-triphosphoryl-3',4'-trihydroxy-2'-oxopentyl)- amino-4-oxopyrimidine  (intracellular)
   Genes: Sbal117_0475

20. 2,5-Diaminopyrimidine nucleoside triphosphate mutase, EC 3.5.4.16
   H(+) + triaminopyrimidine triphosphate <-> 2,5-Diamino-6-(5'-triphosphoryl-3',4'-trihydroxy-2'-oxopentyl)- amino-4-oxopyrimidine  (intracellular)
   Genes: Sbal117_0475

21. GTP 8,9-hydrolase, EC 3.5.4.16
   H(+) + H2O + GTP <-> Formamidopyrimidine nucleoside triphosphate  (intracellular)
   Genes: Sbal117_0475

22. formamidopyrimidine nucleoside triphosphate amidohydrolase, EC 3.5.4.16
   H2O + Formamidopyrimidine nucleoside triphosphate <-> 2 H(+) + formate + triaminopyrimidine triphosphate  (intracellular)
   Genes: Sbal117_0475

23. 2-Amino-4-hydroxy-6-(erythro-1,2,3-trihydroxypropyl) dihydropteridine triphosphate phosphohydrolase (alkaline optimum), EC 3.1.3.1
   3 H2O + 7,8-dihydroneopterin 3'-triphosphate(4-) <-> 2 H(+) + 3 phosphate + 7,8-dihydroneopterin  (intracellular)
   Genes: Sbal117_0792 or Sbal117_3670 or Sbal117_3843 or Sbal117_3844

24. 6-carboxy-5,6,7,8-tetrahydropterin ammonia-lyase, EC 4.3.99.3
   H(+) + 6-carboxy-5,6,7,8-tetrahydropterin <-> NH4(+) + 7-carboxy-7-deazaguanine  (intracellular)
   Genes: Sbal117_2377

25. 7-carboxy-7-carbaguanine:ammonia ligase (ADP-forming), EC 6.3.4.20
   H(+) + H2O + 7-cyano-7-deazaguanine + ADP + phosphate <-> NH4(+) + ATP + 7-carboxy-7-deazaguanine  (intracellular)
   Genes: Sbal117_2378

Genes: Sbal117_0748, Sbal117_1071, Sbal117_2036, Sbal117_2597, Sbal117_2877, Sbal117_3381, Sbal117_1251, Sbal117_3636, Sbal117_1250, Sbal117_0475, Sbal117_0792, Sbal117_3670, Sbal117_3843, Sbal117_3844, Sbal117_0077, Sbal117_0387, Sbal117_0388, Sbal117_0389, Sbal117_0390, Sbal117_2377, Sbal117_2378, Sbal117_1539

Subsystem: Folate biosynthesis